A KEGG organism pathway
Organism: Corynebacterium diphtheriae HC01 (Prokaryotes > Bacteria > Actinomycetota > Corynebacterium)
Derived from the reference map by orthology, which does not show that the pathway is active here.

Reactions
- Dolichyl phosphate D-mannose + [Protein]-L-serine => (Man)1 (Ser/Thr)1. Dolichyl phosphate D-mannose + [Protein]-L-serine <=> Dolichyl phosphate + G13027 (R07620, EC 2.4.1.109). Catalysed by dolichyl-phosphate-mannose-protein mannosyltransferase: CDHC01_0781.

Name of this pathway: Mannose type O-glycan biosynthesis - Corynebacterium diphtheriae HC01
KEGG pathway cdt00515
Class: Metabolism > Glycan biosynthesis and metabolism
